One subsystem of 262_or_mb1_mdr_rdr_dp_mb2_lib_bz_fix (JorgeAEP/JorgeEspejel_MasterThesis), a genome-scale metabolic model of an organism or community that the file does not name: 3 reactions and 4 genes.
The model file names no subsystems; reactions are grouped by the subsystem or pathway that their identifiers have in BiGG, VMH, KEGG or MetaCyc, so a group may be only a fragment of its pathway.

- Deamino-NAD+ + H2O -> AMP + 2 H+ + Nicotinate D-ribonucleotide in the cytosol. Deamino-NAD+ nucleotidohydrolase (EC 3.6.1.22, 3.6.1.9), encoded by HEJEAJ_02205.
- ATP + Deamino-NAD+ + L-Glutamine + H2O -> AMP + L-Glutamate + H+ + NAD+ + Diphosphate in the cytosol. Nicotinate-mononucleotide adenylyltransferase (EC 6.3.5.1), encoded by HEJEAJ_02024 or HEJEAJ_02552.
- H+ + Nicotinamide + 5-Phospho-alpha-D-ribose 1-diphosphate -> NMN + Diphosphate in the cytosol. NMN synthetase (EC 2.4.2.12), encoded by HEJEAJ_02936.

Subsystem: NAD Metabolism